Pathway: Terpenoid backbone biosynthesis - Amycolatopsis sp. FBCC-B4732
KEGG pathway aprt00900
Organism: Amycolatopsis sp. FBCC-B4732 (Prokaryotes > Bacteria > Actinomycetota > Amycolatopsis)
The steps and any description are KEGG's general ones. This genome's genes are matched to them by orthology.
Only part of this genome's gene assignments is listed here.
Class: Metabolism > Metabolism of terpenoids and polyketides

Terpenoids, also known as isoprenoids, are a large class of natural products consisting of isoprene (C5) units. There are two biosynthetic pathways, the mevalonate pathway and the non-mevalonate pathway or the MEP/DOXP pathway, for the terpenoid building blocks: isopentenyl diphosphate (IPP) and dimethylallyl diphosphate (DMAPP). The action of prenyltransferases then generates higher-order building blocks: geranyl diphosphate (GPP), farsenyl diphosphate (FPP), and geranylgeranyl diphosphate (GGPP), which are the precursors of monoterpenoids (C10), sesquiterpenoids (C15), and diterpenoids (C20), respectively. Condensation of these building blocks gives rise to the precursors of sterols (C30) and carotenoids (C40). The MEP/DOXP pathway is absent in higher animals and fungi, but in green plants the MEP/DOXP and mevalonate pathways co-exist in separate cellular compartments. The MEP/DOXP pathway, operating in the plastids, is responsible for the formation of essential oil monoterpenes and linalyl acetate, some sesquiterpenes, diterpenes, and carotenoids and phytol. The mevalonate pathway, operating in the cytosol, gives rise to triterpenes, sterols, and most sesquiterpenes.

## C5 isoprenoid biosynthesis, non-mevalonate pathway (module M00096, complete in this genome)
Step 1: D-Glyceraldehyde 3-phosphate + Pyruvate <=> 1-Deoxy-D-xylulose 5-phosphate. Pyruvate + D-Glyceraldehyde 3-phosphate <=> 1-Deoxy-D-xylulose 5-phosphate + CO2 (R05636, EC 2.2.1.7). Catalysed by 1-deoxy-D-xylulose-5-phosphate synthase: dxs (MUY14_23285).
Step 2: 1-Deoxy-D-xylulose 5-phosphate => 2-C-Methyl-D-erythritol 4-phosphate. 2-C-Methyl-D-erythritol 4-phosphate + NADP+ <=> 1-Deoxy-D-xylulose 5-phosphate + NADPH + H+ (R05688, EC 1.1.1.267). Catalysed by 1-deoxy-D-xylulose-5-phosphate reductoisomerase: dxr (MUY14_26205).
Step 3: 2-C-Methyl-D-erythritol 4-phosphate => 4-(Cytidine 5'-diphospho)-2-C-methyl-D-erythritol. Reaction R05633.
Step 4: 4-(Cytidine 5'-diphospho)-2-C-methyl-D-erythritol => 2-Phospho-4-(cytidine 5'-diphospho)-2-C-methyl-D-erythritol. Reaction R05634.
Step 5: 2-Phospho-4-(cytidine 5'-diphospho)-2-C-methyl-D-erythritol => 2-C-Methyl-D-erythritol 2,4-cyclodiphosphate. 2-Phospho-4-(cytidine 5'-diphospho)-2-C-methyl-D-erythritol <=> 2-C-Methyl-D-erythritol 2,4-cyclodiphosphate + CMP (R05637, EC 4.6.1.12). Catalysed by 2-C-methyl-D-erythritol 2,4-cyclodiphosphate synthase: ispF (MUY14_40270).
Step 6: 2-C-Methyl-D-erythritol 2,4-cyclodiphosphate => 1-Hydroxy-2-methyl-2-butenyl 4-diphosphate. 2-C-Methyl-D-erythritol 2,4-cyclodiphosphate + 2 Reduced ferredoxin <=> 1-Hydroxy-2-methyl-2-butenyl 4-diphosphate + H2O + 2 Oxidized ferredoxin (R08689, EC 1.17.7.1). Catalysed by (E)-4-hydroxy-3-methylbut-2-enyl-diphosphate synthase: ispG (MUY14_26195). Alternatively: 1-Hydroxy-2-methyl-2-butenyl 4-diphosphate + H2O + Oxidized flavodoxin <=> 2-C-Methyl-D-erythritol 2,4-cyclodiphosphate + Reduced flavodoxin (R10859, EC 1.17.7.3). Catalysed by (E)-4-hydroxy-3-methylbut-2-enyl-diphosphate synthase: ispG.
Step 7: 1-Hydroxy-2-methyl-2-butenyl 4-diphosphate => Isopentenyl diphosphate. Reaction R05884.
Step 8: Isopentenyl diphosphate <=> Dimethylallyl diphosphate (R01123, EC 5.3.3.2). Catalysed by isopentenyl-diphosphate Delta-isomerase: idi (MUY14_38635).

## C10-C20 isoprenoid biosynthesis, bacteria (module M00364, complete in this genome)
Step 1: Dimethylallyl diphosphate + Isopentenyl diphosphate => Geranyl diphosphate. Dimethylallyl diphosphate + Isopentenyl diphosphate <=> Diphosphate + Geranyl diphosphate (R01658, EC 2.5.1.1). Catalysed by geranylgeranyl diphosphate synthase, type I: MUY14_28975.
Step 2: Geranyl diphosphate + Isopentenyl diphosphate => trans,trans-Farnesyl diphosphate. Geranyl diphosphate + Isopentenyl diphosphate <=> Diphosphate + trans,trans-Farnesyl diphosphate (R02003, EC 2.5.1.10). Catalysed by geranylgeranyl diphosphate synthase, type I: MUY14_28975.
Step 3: trans,trans-Farnesyl diphosphate + Isopentenyl diphosphate => Geranylgeranyl diphosphate. trans,trans-Farnesyl diphosphate + Isopentenyl diphosphate <=> Diphosphate + Geranylgeranyl diphosphate (R02061, EC 2.5.1.29). Catalysed by geranylgeranyl diphosphate synthase, type I: MUY14_28975.

## Further reactions
Acetyl-CoA <=> Acetoacetyl-CoA. 2 Acetyl-CoA <=> CoA + Acetoacetyl-CoA (R00238, EC 2.3.1.9). Catalysed by acetyl-CoA C-acetyltransferase: MUY14_01780, MUY14_18580, MUY14_23635, MUY14_23660, MUY14_28635, MUY14_37390, MUY14_43650, MUY14_44840.
Geranyl diphosphate + Isopentenyl diphosphate => 2-cis,6-trans-Farnesyl diphosphate. Geranyl diphosphate + Isopentenyl diphosphate <=> 2-cis,6-trans-Farnesyl diphosphate + Diphosphate (R08528, EC 2.5.1.68). Catalysed by short-chain Z-isoprenyl diphosphate synthase: MUY14_43885.

## Modules complete in this genome
C10-C20 isoprenoid biosynthesis, bacteria (M00364)
C10-C20 isoprenoid biosynthesis, archaea (M00365)
C5 isoprenoid biosynthesis, non-mevalonate pathway (M00096)
